Terpenoid backbone biosynthesis in an organism or community that the file does not name
Subsystem of SRR9205783.asm1 (Gibbons-Lab/2021_microbiome_course_data), a genome-scale metabolic model of an organism or community that the file does not name. It holds 3 reactions and 3 genes.
The model file names no subsystems; reactions are grouped by the subsystem or pathway that their identifiers have in BiGG, VMH, KEGG or MetaCyc, so a group may be only a fragment of its pathway.

reaction | equation | compartment | EC | gene rule | PMID
Geranylgeranyltranstransferase | Geranylgeranyl diphosphate + Isopentenyl diphosphate → All trans Pentaprenyl diphosphate + Diphosphate | cytosol | 2.5.1.81 | k141_19_31 or k141_55_6 | -
Trans pentaprenyltranstransferase | Isopentenyl diphosphate + All trans Pentaprenyl diphosphate → All trans Hexaprenyl diphosphate + Diphosphate | cytosol | 2.5.1.- | k141_55_6 | -
2C-methyl-D-erythritol 2,4 cyclodiphosphate dehydratase | 2-C-methyl-D-erythritol 2,4-cyclodiphosphate + NADPH → 1-hydroxy-2-methyl-2-(E)-butenyl 4-diphosphate + H2O + NADP+ | cytosol | - | k141_128_32 | -

Genes: k141_19_31, k141_55_6, k141_128_32